mCADRE_iMiceBrain (BaloniLab/iMiceBrain): Tyrosine metabolism
Organism: Mus musculus
34 reactions and 31 genes.

1. 3-Hydroxy-L-tyrosine carboxy-lyase, EC 4.1.1.28
   Proton + L-Dopa → Carbon Dioxide + Dopamine  (cytoplasm)
   Genes: Ddc
   MetaNetX MNXR94896

2. 4-(2-Aminoethyl)-1,2-benzenediol:oxygen oxidoreductase(deaminating)(flavin-containing), EC 1.4.3.21, 1.4.3.4, 1.4.9.2, 1.4.99.4
   Water + Oxygen + Dopamine → Hydrogen Peroxide + Ammonium + 3,4-Dihydroxyphenylacetaldehyde  (cytoplasm)
   Genes: Maob or Aoc3 or Aoc1 or Aoc2 or Maoa
   Rhea 27946, 27947; KEGG R04300; MetaNetX MNXR94989

3. 34DHPLACOX LPAREN NADP RPAREN, EC 1.2.1.5
   Water + Nicotinamide Adenine Dinucleotide Phosphate + 3,4-Dihydroxyphenylacetaldehyde ⇌ 2 Proton + Nicotinamide Adenine Dinucleotide Phosphate - Reduced + (3,4-Dihydroxyphenyl)Acetate  (cytoplasm)
   Genes: Aldh3b3 or Aldh3b2 or Aldh3b1 or Aldh3a1
   KEGG R03302; MetaNetX MNXR94839

4. 3,4-Dihydroxyphenylacetate:amet O-methyltransferase, EC 2.1.1.6
   (3,4-Dihydroxyphenyl)Acetate + S-Adenosyl-L-Methionine → Proton + S-Adenosyl-L-Homocysteine + Homovanillate  (cytoplasm)
   Genes: Comt
   MetaNetX MNXR94836

5. 3-Methoxy-4-hydroxyphenylacetaldehyde:NAD+ oxidoreductase, EC 1.2.1.5
   Water + Nicotinamide Adenine Dinucleotide + (4-Hydroxy-3-Methoxyphenyl)Acetaldehyde ⇌ 2 Proton + Nicotinamide Adenine Dinucleotide - Reduced + Homovanillate  (cytoplasm)
   Genes: Aldh3a1 or Aldh3b1 or Aldh3b3 or Aldh3b2 or Aldh1a3
   MetaNetX MNXR94912

6. Dopamine Beta-Monooxygenase
   Oxygen + Proton + Dopamine + L-Ascorbate → Water + Norepinephrine + Dehydroascorbide  (cytoplasm)
   Genes: Moxd1 or Dbh

7. 4-[(1R)-2-Amino-1-hydroxyethyl]-1,2-benzenediol:oxygen oxidoreductase(deaminating)(flavin-containing), EC 1.4.3.4
   Water + Oxygen + Norepinephrine → Hydrogen Peroxide + Ammonium + 3,4-Dihydroxymandelaldehyde  (cytoplasm)
   Genes: Maoa or Maob
   KEGG R02532; MetaNetX MNXR94988

8. 3,4-Dihydroxymandelaldehyde:NADP+ oxidoreductase, EC 1.2.1.5
   Water + Nicotinamide Adenine Dinucleotide Phosphate + 3,4-Dihydroxymandelaldehyde ⇌ 2 Proton + Nicotinamide Adenine Dinucleotide Phosphate - Reduced + 3,4-Dihydroxymandelate  (cytoplasm)
   Genes: Aldh3b1 or Aldh3b3 or Aldh3b2
   MetaNetX MNXR94841

9. S-Adenosyl-L-methionine:catechol O-methyltransferase, EC 2.1.1.6
   S-Adenosyl-L-Methionine + Norepinephrine → Proton + S-Adenosyl-L-Homocysteine + L-Normetanephrine  (cytoplasm)
   Genes: Comt or Comtd1
   KEGG R02534; MetaNetX MNXR104267

10. Monoamine oxidase (L-Normetanephrine), EC 1.4.3.4
   Water + Oxygen + L-Normetanephrine → Hydrogen Peroxide + Ammonium + 3-Methoxy-4-Hydroxyphenylglycolaldehyde  (cytoplasm)
   Genes: Maoa or Maob
   MetaNetX MNXR101405

11. 3-Methoxy-4-hydroxyphenylglycolaldehyde:NADP+ oxidoreductase, EC 1.2.1.5
   Water + Nicotinamide Adenine Dinucleotide Phosphate + 3-Methoxy-4-Hydroxyphenylglycolaldehyde ⇌ 2 Proton + Nicotinamide Adenine Dinucleotide Phosphate - Reduced + 3-Methoxy-4-Hydroxymandelate  (cytoplasm)
   Genes: Aldh3b3 or Aldh3b2 or Aldh1a3 or Aldh3b1 or Aldh3a1
   MetaNetX MNXR94929

12. Dopamine:amet O-methyltransferase, EC 2.1.1.6
   S-Adenosyl-L-Methionine + Dopamine → Proton + S-Adenosyl-L-Homocysteine + 3-Methoxytyramine  (cytoplasm)
   Genes: Comt
   KEGG R04301; MetaNetX MNXR97752

13. 3-Methoxytyramine:oxygen oxidoreductase (deaminating), EC 1.4.3.4
   Water + Oxygen + 3-Methoxytyramine → Hydrogen Peroxide + Ammonium + (4-Hydroxy-3-Methoxyphenyl)Acetaldehyde  (cytoplasm)
   Genes: Maoa or Maob
   KEGG R04890; MetaNetX MNXR94931

14. Dopamine 4-O-Glucuronidation
   Dopamine + Uridine-5'-Diphosphate-Glucuronate → Proton + Uridine Diphosphate + Dopamine-4-O-Glucuronide  (cytoplasm)
   Genes: (Chpf and Chsy1) or Chsy3 or Csgalnact2 or Csgalnact1

15. Dopamine 3-O-Glucuronidation
   Dopamine + Uridine-5'-Diphosphate-Glucuronate → Proton + Uridine Diphosphate + Dopamine-3-O-Glucuronide  (cytoplasm)
   Genes: (Chpf and Chsy1) or Chsy3 or Csgalnact2 or Csgalnact1

16. Tyrosinase: Dopamine Oxidation
   Oxygen + 2 Dopamine → 2 Water + 2 Dopamine O-Quinone  (cytoplasm)
   Genes: Tyr

17. Glutathione Transferase
   Reduced Glutathione + Dopamine O-Quinone ⇌ 5-S-Glutathionyl-Dopamine  (cytoplasm)
   MetaNetX MNXR103648

18. 4-[(1R)-1-Hydroxy-2-(methylamino)ethyl]-1,2-benzenediol:oxygen oxidoreductase(deaminating)(flavin-containing), EC 1.4.3.4
   Water + Oxygen + Adrenaline → Hydrogen Peroxide + 3,4-Dihydroxymandelaldehyde + Methylammonium  (cytoplasm)
   Genes: Maoa or Maob
   MetaNetX MNXR137945

19. Methylamine:oxygen oxidoreductase (deaminating) (copper-containing), EC 1.4.3.21, 1.4.3.6
   Water + Oxygen + Methylammonium → Hydrogen Peroxide + Ammonium + Formaldehyde  (cytoplasm)
   Genes: Aoc3 or Aoc1 or Aoc2
   KEGG R06154; MetaNetX MNXR110040

20. Formaldehyde dehydrogenase, EC 1.1.1.284, 1.2.1.1
   Nicotinamide Adenine Dinucleotide + Reduced Glutathione + Formaldehyde ⇌ Proton + Nicotinamide Adenine Dinucleotide - Reduced + S-Formylglutathionate  (cytoplasm)
   Genes: Adh5
   MetaNetX MNXR99236

21. S-Formylglutathione hydralase, EC 3.1.2.12
   Water + S-Formylglutathionate → Proton + Formate + Reduced Glutathione  (cytoplasm)
   Genes: Esd
   Rhea 14961, 14962; KEGG R00527; MetaNetX MNXR104357

22. Glutathione Transferase
   Reduced Glutathione + L-Dopaquinone ⇌ 5-S-Glutathionyl-L-Dopa  (cytoplasm)
   MetaNetX MNXR103572

23. S-Adenosyl-L-methionine:catechol O-methyltransferase, EC 2.1.1.6
   S-Adenosyl-L-Methionine + Adrenaline → Proton + S-Adenosyl-L-Homocysteine + Metanephrine  (cytoplasm)
   Genes: Comtd1
   MetaNetX MNXR104268

24. L-Tyrosine carboxy-lyase, EC 4.1.1.25, 4.1.1.28
   Proton + L-Tyrosine → Carbon Dioxide + Tyramine  (cytoplasm)
   Genes: Ddc
   Rhea 14345, 14346; KEGG R00736; MetaNetX MNXR104990

25. Tyramine:oxygen oxidoreductase(deaminating)(flavin-containing) (cytosol), EC 1.4.3.21, 1.4.3.22, 1.4.3.4, 1.4.9.2, 1.4.99.4
   Water + Oxygen + Tyramine → Hydrogen Peroxide + Ammonium + (4-Hydroxyphenyl)Acetaldehyde  (cytoplasm)
   Genes: Maoa or Maob
   Rhea 30591, 30592; KEGG R02382; MetaNetX MNXR104996

26. 4HOXPACDOX LPAREN NADP RPAREN, EC 1.2.1.5
   Water + Nicotinamide Adenine Dinucleotide Phosphate + (4-Hydroxyphenyl)Acetaldehyde ⇌ 2 Proton + Nicotinamide Adenine Dinucleotide Phosphate - Reduced + 4-Hydroxyphenylacetate  (cytoplasm)
   Genes: Aldh3b3 or Aldh3b2 or Aldh1a3 or Aldh3b1 or Aldh3a1
   MetaNetX MNXR95016

27. Catechol O-Methyltransferase
   S-Adenosyl-L-Methionine + L-Dopa → Proton + S-Adenosyl-L-Homocysteine + 3-O-Methyldopa  (cytoplasm)
   MetaNetX MNXR103612

28. Formation of Vanilpyruvic Acid from Vanilalanine
   2-Oxoglutarate + 3-O-Methyldopa ⇌ L-Glutamate + Vanilpyruvic Acid  (cytoplasm)
   Genes: Gpt or Gpt2

29. Tyrosine transaminase, EC 2.6.1.1, 2.6.1.5, 2.6.1.57, 2.6.1.9
   2-Oxoglutarate + L-Tyrosine ⇌ 3-(4-Hydroxyphenyl)Pyruvate + L-Glutamate  (cytoplasm)
   Genes: Got1 or Tat
   Rhea 15093, 15094; KEGG R00734; MetaNetX MNXR105000

30. 4 Hydroxyphenylpyruvateoxygen oxidoreductase, EC 1.13.11.27
   Oxygen + 3-(4-Hydroxyphenyl)Pyruvate → Carbon Dioxide + Homogentisate  (cytoplasm)
   Genes: Hpd
   Rhea 16189, 16190; KEGG R02521; MetaNetX MNXR94843

31. Homogentisateoxygen 1 2 oxidoreductase  decyclizing, EC 1.13.11.5
   Oxygen + Homogentisate → Proton + 4-Maleylacetoacetate  (cytoplasm)
   Genes: Hgd
   Rhea 15449, 15450; KEGG R02519; MetaNetX MNXR100628

32. Maleylacetoacetate isomerase, EC 5.2.1.2
   4-Maleylacetoacetate → 4-Fumarylacetoacetate  (cytoplasm)
   Genes: Gstz1
   Rhea 14817, 14818; KEGG R03181; MetaNetX MNXR101325

33. Fumarylacetoacetase, EC 3.7.1.2
   Water + 4-Fumarylacetoacetate → Proton + Acetoacetate + Fumarate  (cytoplasm)
   Genes: Fah
   Rhea 10244, 10245; KEGG R01364; MetaNetX MNXR99706

34. Formation of Vanil-Lactate
   Proton + Nicotinamide Adenine Dinucleotide - Reduced + Vanilpyruvic Acid ⇌ Nicotinamide Adenine Dinucleotide + Vanil-Lactate  (cytoplasm)

Genes: Comt, Aldh3b3, Aldh3b2, Aldh3b1, Aldh3a1, Hpd, Ddc, Aldh1a3, Maoa, Maob, Aoc3, Aoc1, Aoc2, Moxd1, Dbh, Adh5, Fah, Hgd, Gstz1, Comtd1, Esd, Got1, Tat, Gpt, Gpt2, Chpf, Chsy1, Chsy3, Csgalnact2, Csgalnact1, Tyr